PWY0-1221, ORNDEG-PWY, ARGDEG-PWY, ORNARGDEG-PWY in an organism or community that the file does not name
Subsystem of Generated from BioCyc Pathway/Genome Database (bernardnguyen/RetSynth), a genome-scale metabolic model of an organism or community that the file does not name. It holds 5 reactions and 4 genes.

reaction | equation | compartment | EC | gene rule | PMID
rxn05124 | gamma-glutamyl-L-putrescine + H2O + oxygen → 4-(gamma-glutamylamino)butanal + hydrogen peroxide + ammonium | CCO-CYTOSOL | - | b1301 | -
RXN0-3922-GAMMA-GLUTAMYL-GAMMA-AMINOBUTYRALDEH/NAD/WATER//CPD-9000/NADH/PROTON.69. | 4-(gamma-glutamylamino)butanal + NAD+ + H2O → 4-(gamma-L-glutamylamino)butanoate + NADH + 2 H+ | CCO-CYTOSOL | 1.2.1.- | b1300 | -
4-(Glutamylamino)butanoate amidohydrolase | 4-(gamma-L-glutamylamino)butanoate + H2O → L-glutamate + 4-aminobutanoate | CCO-CYTOSOL | 3.5.1.94 | b1298 | -
glutamate putrescine ligase | putrescine + L-glutamate + ATP → H+ + gamma-glutamyl-L-putrescine + ADP + phosphate | CCO-CYTOSOL | 6.3.1.11 | b1297 | -
RXN0-3922-GAMMA-GLUTAMYL-GAMMA-AMINOBUTYRALDEH/NADP/WATER//CPD-9000/NADPH/PROTON.71. | 4-(gamma-glutamylamino)butanal + NADP+ + H2O → 4-(gamma-L-glutamylamino)butanoate + NADPH + 2 H+ | CCO-CYTOSOL | 1.2.1.- | b1300 | -

Genes: b1301, b1297, b1298, b1300